Glycerolipid metabolism in Xenorhabdus bovienii (strain SS-2004)
Subsystem of Path2Models BMID000000141871, a genome-scale metabolic model of Xenorhabdus bovienii (strain SS-2004). It holds 12 reactions and 16 genes.
The model assigns no subsystems; reactions are grouped by the KEGG pathway of their KEGG reaction, so a group may be only a fragment of its pathway. Arrows are two-way because the pipeline did not curate directions.

1. ATP:(R)-glycerate 3-phosphotransferase (MNXR2756_i), EC 2.7.1.31
   H(+) + 3-phospho-D-glycerate + ADP ⇌ D-glycerate + ATP  (intracellular)
   Genes: XBJ1_0557 or MetaCyc_GHLH_552_MONOMER
   KEGG R01514

2. triacylglycerol acylhydrolase (MNXR32817_i), EC 3.1.1.3, 3.1.1.34, 3.1.1.79
   H2O + a triacylglycerol ⇌ H(+) + 1,2-diacyl-sn-glycerol + fatty acid anion  (intracellular)
   Genes: MetaCyc_GHLH_2183_MONOMER or MetaCyc_GHLH_2717_MONOMER
   KEGG R01369, R02250

3. ATP:1,2-diacylglycerol 3-phosphotransferase (MNXR1417_i), EC 2.7.1.107
   H(+) + a 1,2-diacylglycerol-3-phosphate + ADP ⇌ ATP + 1,2-diacyl-sn-glycerol  (intracellular)
   Genes: XBJ1_3998 or MetaCyc_GHLH_3992_MONOMER
   KEGG R02240

4. 1,2-diacyl-sn-glycerol 3-phosphate phosphohydrolase (MNXR4097_i), EC 3.1.3.4, 3.1.3.81
   1,2-diacyl-sn-glycerol + phosphate ⇌ a 1,2-diacylglycerol-3-phosphate + H2O  (intracellular)
   Genes: XBJ1_3998
   KEGG R02239

5. acyl-CoA:1-acyl-sn-glycerol-3-phosphate 2-O-acyltransferase (MNXR7806_i), EC 2.3.1.51
   a 1,2-diacylglycerol-3-phosphate + CoA ⇌ 1-acyl-sn-glycerol 3-phosphate + acyl-CoA  (intracellular)
   Genes: XBJ1_1808 or MetaCyc_GHLH_1793_MONOMER
   KEGG R02241

6. acyl-CoA:sn-glycerol-3-phosphate 1-O-acyltransferase (MNXR6027_i), EC 2.3.1.15
   CoA + 1-acyl-sn-glycerol 3-phosphate ⇌ acyl-CoA + sn-glycerol 3-phosphate(2-)  (intracellular)
   Genes: XBJ1_1829 or XBJ1_2862 or XBJ1_3999 or MetaCyc_GHLH_3993_MONOMER
   KEGG R00851

7. ATP:glycerol 3-phosphotransferase (MNXR2771_i), EC 2.7.1.30
   H(+) + sn-glycerol 3-phosphate(2-) + ADP ⇌ ATP + alditol  (intracellular)
   Genes: XBJ1_4291 or MetaCyc_GHLH_4294_MONOMER
   KEGG R00847

8. glycerol:NAD+ 2-oxidoreductase (MNXR2755_i), EC 1.1.1.1, 1.1.1.14, 1.1.1.287, 1.1.1.6, 1.1.99.22
   H(+) + NADH(2-) + glycerone ⇌ NAD(+) + alditol  (intracellular)
   Genes: XBJ1_0544 or MetaCyc_GHLH_541_MONOMER
   KEGG R01034

9. glycerol:NADP+ 2-oxidoreductase (glycerone-forming) (MNXR6857_i), EC 1.1.1.-, 1.1.1.156
   H(+) + glycerone + NADPH ⇌ NADP(+) + alditol  (intracellular)
   Genes: XBJ1_0544
   KEGG R01039

10. sn-glycerol-3-phosphate phosphohydrolase (MNXR2452_i), EC 3.1.3.21
   H2O + sn-glycerol 3-phosphate(2-) ⇌ alditol + phosphate  (intracellular)
   Genes: XBJ1_4291
   KEGG R00841

11. 1-acylglycerol acylhydrolase (MNXR26352_i), EC 3.1.1.23, 3.1.1.79
   H2O + a monoacylglycerol ⇌ H(+) + fatty acid anion + alditol  (intracellular)
   KEGG R01351, R07293

12. ATP:glycerone phosphotransferase (MNXR1537_i), EC 2.7.1.29
   H(+) + ADP + glycerone phosphate ⇌ ATP + glycerone  (intracellular)
   KEGG R01011

Genes: XBJ1_0557, MetaCyc_GHLH_552_MONOMER, XBJ1_1808, MetaCyc_GHLH_1793_MONOMER, XBJ1_1829, XBJ1_2862, XBJ1_3999, MetaCyc_GHLH_3993_MONOMER, XBJ1_4291, MetaCyc_GHLH_4294_MONOMER, XBJ1_0544, MetaCyc_GHLH_541_MONOMER, XBJ1_3998, MetaCyc_GHLH_3992_MONOMER, MetaCyc_GHLH_2183_MONOMER, MetaCyc_GHLH_2717_MONOMER